AGORA2 Staphylococcus aureus subsp aureus TCH70: Beta-alanine metabolism
Organism: Staphylococcus aureus subsp aureus TCH70
4 reactions and 3 genes.

1. Aminobutyraldehyde Dehydrogenase, EC 1.2.1.-, 1.2.1.19, 1.2.1.3
   4-Aminobutanal + Water + Nicotinamide adenine dinucleotide => 4-Aminobutanoate + 2 proton + Nicotinamide adenine dinucleotide - reduced  (cytosol)
   Genes: HMPREF0773_RS20110 or HMPREF0773_RS19205
   Rhea 19108; KEGG R02549; MetaNetX MNXR95191

2. 4-Aminobutyraldehyde:nad[c]+ oxidoreductase, EC 1.2.1.3
   4-Aminobutanal + Water + Nicotinamide adenine dinucleotide phosphate <=> 4-Aminobutanoate + 2 proton + Nicotinamide adenine dinucleotide phosphate - reduced  (cytosol)
   Genes: HMPREF0773_RS20110 or HMPREF0773_RS19205
   MetaNetX MNXR14923

3. Aspartate 1-Decarboxylase, EC 4.1.1.11, 4.1.1.15
   L-aspartate + proton => beta-alanine + Carbon dioxide  (cytosol)
   Genes: 548475.3.1572.peg
   Rhea 19500; KEGG R00489; MetaNetX MNXR96077

4. Beta-Aminopropion Aldehyde:NAD+ Oxidoreductase
   beta-Aminopropion aldehyde + Water + Nicotinamide adenine dinucleotide => beta-alanine + 2 proton + Nicotinamide adenine dinucleotide - reduced  (cytosol)
   Genes: HMPREF0773_RS20110 or HMPREF0773_RS19205
   MetaNetX MNXR95891